proline biosynthesis I in an organism or community that the file does not name
Subsystem of Oxford Tomato Core Model (nadinetoepfer/mmon-gcm), a genome-scale metabolic model of an organism or community that the file does not name. It holds 5 reactions.

1. GLUTKIN-RXN:Glutamate 5-kinase (GLUTKIN_RXN_c), EC 2.7.2.11
   L-Glutamate + 0.65 ATP + 0.35 aATP -> 0.5 aADP + 0.91 L-GLUTAMATE-5-P + 0.76 H+ + 0.09 aL-GLUTAMATE-5-P_c + 0.5 ADP  (cytoplasm)

2. SPONTPRO-RXN:NIL (SPONTPRO_RXN_m)
   L GLUTAMATE GAMMA SEMIALDEHYDE <-> H+ + H2O + L-DELTA-PYRROLINE_5-CARBOXYLATE  (mitochondrion)

3. SPONTPRO-RXN:NIL (SPONTPRO_RXN_c)
   L-GLUTAMATE-GAMMA-SEMIALDEHYDE_c <-> L-DELTA1-PYRROLINE-5-CARBOXYLATE_c + H2O  (cytoplasm)

4. PYRROLINECARBREDUCT-RXN:Pyrroline-5-carboxylate reductase (PYRROLINECARBREDUCT_RXN_NAD_c), EC 1.5.1.2
   H+ + L-DELTA1-PYRROLINE-5-CARBOXYLATE_c + NADH -> L-Proline + NAD  (cytoplasm)

5. PYRROLINECARBREDUCT-RXN:Pyrroline-5-carboxylate reductase (PYRROLINECARBREDUCT_RXN_NADP_c), EC 1.5.1.2
   L-DELTA1-PYRROLINE-5-CARBOXYLATE_c + NADPH + H+ -> L-Proline + NADP  (cytoplasm)